One subsystem of Mergem of draft translated to metanetx (mergem v1.1.0) (natJimenez/eukaryo_methods), a genome-scale metabolic model of an organism or community that the file does not name: 4 reactions and 13 genes.
The model file names no subsystems; reactions are grouped by the subsystem or pathway that their identifiers have in BiGG, VMH, KEGG or MetaCyc, so a group may be only a fragment of its pathway.

1. adenosine deaminase
   adenosine + H2O + H+ => inosine + ammonium  (cytosol)
   Genes: gp_EGV__NINE____EIGHT____TWO____EIGHT____SIX______FOUR____SIX______ONE__ or gp_EGW__ONE____TWO____NINE____SEVEN____SIX______FOUR____SIX______ONE__ or gp_EGW__ZERO____TWO____FIVE____TWO____THREE______FOUR____SIX______ONE__ or gp_EGV__NINE____EIGHT____ZERO____FOUR____FOUR______FOUR____SIX______ONE__ or gp_EGV__NINE____FIVE____ONE____ZERO____ZERO______FOUR____SIX______ONE__ or gp_EGV__NINE____SEVEN____TWO____ONE____SIX______FOUR____SIX______ONE__ or gp_EGW__ONE____ZERO____THREE____ONE____ONE______FOUR____SIX______ONE__ or gp_EGV__NINE____EIGHT____ONE____ONE____ZERO______FOUR____SIX______ONE__

2. purine-nucleoside phosphorylase
   inosine + phosphate <=> hypoxanthine + α-D-ribose-1-phosphate  (cytosol)
   Genes: gp_EGW__ZERO____ONE____TWO____ONE____SIX______FOUR____SIX______ONE__ or gp_EGW__ONE____THREE____ONE____FOUR____ONE______FOUR____SIX______ONE__ or gp_EGV__NINE____FIVE____TWO____ONE____FIVE______FOUR____SIX______ONE__

3. purine-nucleoside phosphorylase
   adenosine + phosphate <=> adenine + α-D-ribose-1-phosphate  (cytosol)
   Genes: gp_EGW__ZERO____ONE____TWO____ONE____SIX______FOUR____SIX______ONE__ or gp_EGW__ONE____THREE____ONE____FOUR____ONE______FOUR____SIX______ONE__ or gp_EGV__NINE____FIVE____TWO____ONE____FIVE______FOUR____SIX______ONE__

4. hypoxanthine phosphoribosyltransferase
   hypoxanthine + 5-phospho-α-D-ribose 1-diphosphate => IMP + diphosphate  (cytosol)
   Genes: gp_EGW__ONE____FOUR____ONE____NINE____FOUR______FOUR____SIX______ONE__ or gp_EGW__ZERO____THREE____THREE____SEVEN____NINE______FOUR____SIX______ONE__

Genes: gp_EGV__NINE____EIGHT____TWO____EIGHT____SIX______FOUR____SIX______ONE__, gp_EGW__ONE____TWO____NINE____SEVEN____SIX______FOUR____SIX______ONE__, gp_EGW__ZERO____TWO____FIVE____TWO____THREE______FOUR____SIX______ONE__, gp_EGV__NINE____EIGHT____ZERO____FOUR____FOUR______FOUR____SIX______ONE__, gp_EGV__NINE____FIVE____ONE____ZERO____ZERO______FOUR____SIX______ONE__, gp_EGV__NINE____SEVEN____TWO____ONE____SIX______FOUR____SIX______ONE__, gp_EGW__ONE____ZERO____THREE____ONE____ONE______FOUR____SIX______ONE__, gp_EGV__NINE____EIGHT____ONE____ONE____ZERO______FOUR____SIX______ONE__, gp_EGW__ZERO____ONE____TWO____ONE____SIX______FOUR____SIX______ONE__, gp_EGW__ONE____THREE____ONE____FOUR____ONE______FOUR____SIX______ONE__, gp_EGV__NINE____FIVE____TWO____ONE____FIVE______FOUR____SIX______ONE__, gp_EGW__ONE____FOUR____ONE____NINE____FOUR______FOUR____SIX______ONE__, gp_EGW__ZERO____THREE____THREE____SEVEN____NINE______FOUR____SIX______ONE__

Subsystem: adenine and adenosine salvage III